Exchange and demand reactions in an organism or community that the file does not name
Subsystem of uncultured (asaldivar93/cobra), a genome-scale metabolic model of an organism or community that the file does not name. It holds 106 reactions.

Boundary reactions, periplasm, both ways: H2O; CPD-17931.

Boundary reactions, cytosol, both ways: H2O; Acyl carrier protein; 5 Methyltetrahydropteroyltri L glutamate; Tetrahydropteroyltri L glutamate; Guanine34-in-tRNAs; S-Adenosyl-4-methylthio-2-oxobutanoate; Hpr-pi-phospho-L-histidines; Unsulfurated-Sulfur-Acceptors; a; LysW-C-Terminal-L-Glutamate; Cysteine-Desulfurase-L-cysteine; D-alanine-carrier-protein; Oxidized thioredoxin; Sulfur-Carrier-Proteins-ThiI; Thi-S; Fe4S4(+); (S)-2-Hydroxyglutarate.

Boundary reactions, periplasm, leaves the system: Sodium; Acyl carrier protein; Di trans poly cis Undecaprenyl diphosphate.

Boundary reactions, cytosol, leaves the system: Thymidine 5'-(trihydrogen diphosphate), P'-(6-deoxy-beta-L-mannopyranosyl) ester; Formamide; 2-Acetamido-2-deoxy-D-glucose; 2,4,5,6-pyrimidinetetrol; Ethanolamine; Alcohol; (2R)-(-)-2-hydroxypropylamine; Inorganic triphosphate; Cysteine-Desulfurase-L-cysteine; Glycolaldehyde; Fe4S4(2+); Hydrogen peroxide; Hpr-Histidine; Diphosphate; Phosphate; Nicotinamide adenine dinucleotide; Nicotinamide adenine dinucleotide phosphate.

Boundary reactions, extracellular, leaves the system: L-ALPHA-ALANINE; ARG; ASN; L-ASPARTATE; CYS; GLT; GLN; HIS; GLY; ILE; LEU; LYS; PHE; PRO; SER; THR; TRP; TYR; VAL; RIBOSE-5P; FRUCTOSE-16-DIPHOSPHATE; FRUCTOSE-6P; GAP; CPD-2961; 2-KETO-3-DEOXY-6-P-GLUCONATE; G3P; PHOSPHO-ENOL-PYRUVATE; PYRUVATE; ACETYL-COA; SUC; MAL; FUM; CIT; GLYCERATE; PPI; THIAMINE-PYROPHOSPHATE; RIBOFLAVIN; ADENOSYLCOBALAMIN; Ubiquinols; CO-A; FMN; 10-FORMYL-THF; FAD; GLUTATHIONE; 2-OCTAPRENYLPHENOL; METHYLENE-THF; PYRIDOXAL_PHOSPHATE; S-ADENOSYLMETHIONINE; THF; Menaquinols; PROTOHEME; GDP-MANNOSE; Glycogens; SUCROSE; HYDROGEN-MOLECULE; ETOH; PROPIONATE; PROPANE-1-2-DIOL; CPD-10353; BUTANEDIOL; FORMATE; CARBON-DIOXIDE; ACET; BUTYRIC_ACID; CARBON-MONOXIDE; PUTRESCINE; Poly-Hydroxybutyrate.